Glutathione metabolism in Lactobacillus taiwanensis
Subsystem of Lactobacillus taiwanensis strain 107q (Tjmoutinho/Lactobacillus), a genome-scale metabolic model of Lactobacillus taiwanensis. It holds 3 reactions and 3 genes.
The model file names no subsystems; reactions are grouped by the subsystem or pathway that their identifiers have in BiGG, VMH, KEGG or MetaCyc, so a group may be only a fragment of its pathway.

1. L-cysteinylglycine dipeptidase (rxn00650_c), EC 3.4.11.1, 3.4.11.2, 3.4.11.23
   H2O + Cys-Gly <=> Glycine + L-Cysteine  (cytosol)
   Genes: 508451_._22_._peg_._1830 or 508451_._22_._peg_._325

2. glutathione gamma-glutamylaminopeptidase (rxn00350_c), EC 2.3.2.2, 3.4.19.13
   L-Glutamate + Cys-Gly => H2O + GSH  (cytosol)

3. Thiosulfate:thiol sulfurtransferase (rxn06060_c), EC 2.8.1.3
   2 GSH + H2S2O3 <=> H+ + Sulfite + Oxidized glutathione + H2S  (cytosol)
   Genes: 508451_._22_._peg_._1619